Glyoxylate and dicarboxylate metabolism in Collinsella ihuae GD8
Subsystem of AGORA2 Collinsella ihuae GD8, a genome-scale metabolic model of Collinsella ihuae GD8, version 2.01. It holds 5 reactions and 7 genes.

1. lacaldehyde reductase (S-propane-1,2-diol forming), EC 1.1.1.77
   H+ + (S)-lactaldehyde + NADH ⇌ (S)-propane-1,2-diol + NAD+  (cytosol)
   Genes: BN3789_RS10175

2. Phosphoglycolate Phosphatase, EC 3.1.3.18
   2-phosphonatoglycolate(3-) + H2O → glycolate + phosphate  (cytosol)
   Genes: BN3789_RS08475 or BN3789_RS09490 or BN3789_RS05385

3. L(+)-tartrate dehydratase, EC 4.2.1.32
   L-tartrate → H2O + Oxaloacetate  (cytosol)
   Genes: BN3789_RS03205 or BN3789_RS03210

4. tartronate semialdehyde reductase irreversible
   2-Hydroxy-3-oxopropanoate + H+ + NADH → D-glycerate + NAD+  (cytosol)
   Genes: BN3789_RS03835

5. tartronate semialdehyde reductase, NADP, EC 1.1.1.60
   2-Hydroxy-3-oxopropanoate + H+ + NADPH ⇌ D-glycerate + NADP+  (cytosol)
   Genes: BN3789_RS03835

Genes: BN3789_RS10175, BN3789_RS08475, BN3789_RS09490, BN3789_RS05385, BN3789_RS03205, BN3789_RS03210, BN3789_RS03835